Arginine and proline metabolism in Salmonella typhimurium (strain SL1344)
Subsystem of Path2Models BMID000000140711, a genome-scale metabolic model of Salmonella typhimurium (strain SL1344). It holds 55 reactions and 87 genes.
The model assigns no subsystems; reactions are grouped by the KEGG pathway of their KEGG reaction, so a group may be only a fragment of its pathway. Arrows are two-way because the pipeline did not curate directions.

1. L-Glutamate:ammonia ligase (ADP-forming) (MNXR32767_i), EC 6.3.1.2
   H(+) + L-glutamine zwitterion + ADP + phosphate <=> NH4(+) + ATP + L-glutamate  (intracellular)
   Genes: SL1344_3954 or SL1344_1455 or MetaCyc_GH9O_4960_MONOMER

2. L-glutamate:NAD+ oxidoreductase (deaminating) (MNXR32818_i), EC 1.4.1.2, 1.4.1.3, 1.4.1.4
   H2O + NAD(+) + L-glutamate <=> H(+) + NADH(2-) + NH4(+) + 2-oxoglutarate  (intracellular)
   Genes: SL1344_1723 or SL1344_1234 or SL1344_3302 or SL1344_3303 or MetaCyc_GH9O_2041_MONOMER

3. L-Glutamate:NADP+ oxidoreductase (deaminating) (MNXR33333_i), EC 1.4.1.13, 1.4.1.2, 1.4.1.3, 1.4.1.4
   H2O + NADP(+) + L-glutamate <=> H(+) + NH4(+) + 2-oxoglutarate + NADPH  (intracellular)
   Genes: SL1344_1723 or SL1344_1234 or SL1344_3302 or SL1344_3303 or MetaCyc_GH9O_2041_MONOMER or MetaCyc_GH9O_4143_MONOMER or MetaCyc_GH9O_4144_MONOMER

4. N2-Acetyl-L-ornithine:2-oxoglutarate aminotransferase (MNXR30610_i), EC 2.6.1.11
   2-oxoglutarate + N(2)-acetyl-L-ornithine zwitterion <=> 2-acetamido-5-oxopentanoate + L-glutamate  (intracellular)
   Genes: SL1344_3435 or MetaCyc_GH9O_2037_MONOMER or MetaCyc_GH9O_4303_MONOMER

5. N-acetyl-L-glutamate-5-semialdehyde:NADP+ 5-oxidoreductase (phosphrylating) (MNXR571_i), EC 1.2.1.38
   H(+) + N-acetyl-L-gamma-glutamyl phosphate(3-) + NADPH <=> 2-acetamido-5-oxopentanoate + NADP(+) + phosphate  (intracellular)
   Genes: SL1344_4071 or MetaCyc_GH9O_5096_MONOMER

6. (S)-1-pyrroline-5-carboxylate:NADP+ oxidoreductase (MNXR32829_i), EC 1.5.1.12
   2 H2O + (S)-1-pyrroline-5-carboxylate + NADP(+) <=> H(+) + NADPH + L-glutamate  (intracellular)
   Genes: SL1344_1062 or MetaCyc_GH9O_2420_MONOMER

7. L-Glutamine amidohydrolase (MNXR32746_i), EC 1.4.1.13, 1.4.7.1, 3.5.1.2, 3.5.1.38, 4.3.3.6, 6.3.5.4, 6.3.5.5
   H2O + L-glutamine zwitterion <=> NH4(+) + L-glutamate  (intracellular)
   Genes: SL1344_1455 or SL1344_3954 or MetaCyc_GH9O_81_MONOMER or MetaCyc_GH9O_82_MONOMER or MetaCyc_GH9O_1776_MONOMER or MetaCyc_GH9O_2859_MONOMER or MetaCyc_GH9O_4143_MONOMER or MetaCyc_GH9O_4144_MONOMER or MetaCyc_GH9O_4811_MONOMER

8. (S)-1-pyrroline-5-carboxylate:NAD+ oxidoreductase (MNXR32068_i), EC 1.5.1.-, 1.5.1.12
   2 H2O + (S)-1-pyrroline-5-carboxylate + NAD(+) <=> H(+) + NADH(2-) + L-glutamate  (intracellular)
   Genes: SL1344_1062

9. acetyl-CoA:L-glutamate N-acetyltransferase (MNXR30582_i), EC 2.1.4.1, 2.3.1.1
   H(+) + CoA + N-acetyl-L-glutamate(2-) <=> acetyl-CoA(4-) + L-glutamate  (intracellular)
   Genes: SL1344_2970 or MetaCyc_GH9O_3714_MONOMER

10. acetyl-CoA:putrescine N-acetyltransferase (MNXR4515_i), EC 2.3.1.57
   H(+) + N-acetylputrescinium + CoA <=> putrescine + acetyl-CoA(4-)  (intracellular)
   Genes: SL1344_1432 or MetaCyc_GH9O_1806_MONOMER

11. S-adenosylmethioninamine:putrescine 3-aminopropyltransferase (MNXR4892_i), EC 2.5.1.16
   H(+) + spermidine(3+) + 5'-S-methyl-5'-thioadenosine <=> putrescine + S-adenosylmethioninaminium  (intracellular)
   Genes: SL1344_0167 or MetaCyc_GH9O_204_MONOMER

12. S-adenosyl-L-methionine carboxy-lyase [(5-deoxy-5-adenosyl)(3-aminopropyl)methylsulfonium-forming] (MNXR484_i), EC 4.1.1.50
   H(+) + S-adenosyl-L-methionine <=> CO(2) + S-adenosylmethioninaminium  (intracellular)
   Genes: SL1344_0166 or MetaCyc_GH9O_203_MONOMER

13. S-adenosylmethioninamine:spermidine 3-aminopropyltransferase (MNXR4895_i), EC 2.5.1.16, 2.5.1.22
   H(+) + 5'-S-methyl-5'-thioadenosine + spermine(4+) <=> spermidine(3+) + S-adenosylmethioninaminium  (intracellular)
   Genes: SL1344_0167

14. ATP:carbamate phosphotransferase (MNXR1064_i), EC 2.7.2.2
   2 H(+) + carbamoyl phosphate(2-) + ADP <=> CO(2) + NH4(+) + ATP  (intracellular)
   Genes: SL1344_0525 or SL1344_4396 or MetaCyc_GH9O_3025_MONOMER or MetaCyc_GH9O_5610_MONOMER

15. L-arginine carboxy-lyase (agmatine-forming) (MNXR778_i), EC 4.1.1.19
   H(+) + L-argininium(1+) <=> CO(2) + agmatinium(2+)  (intracellular)
   Genes: SL1344_3062 or SL1344_4233 or MetaCyc_GH9O_3840_MONOMER

16. Agmatine amidinohydrolase (MNXR558_i), EC 3.5.3.11
   H2O + agmatinium(2+) <=> urea + putrescine  (intracellular)
   Genes: SL1344_3054 or MetaCyc_GH9O_3828_MONOMER

17. L-ornithine carboxy-lyase (putrescine-forming) (MNXR3986_i), EC 4.1.1.17
   H(+) + L-ornithinium(1+) <=> putrescine + CO(2)  (intracellular)
   Genes: SL1344_0683 or SL1344_3089 or MetaCyc_GH9O_2833_MONOMER or MetaCyc_GH9O_3872_MONOMER

18. N2-succinyl-L-arginine iminohydrolase (decarboxylating) (MNXR4763_i), EC 2.6.1.69, 3.5.3.23
   2 H(+) + N(2)-(3-carboxylatopropionyl)-L-arginine(1-) + 2 H2O <=> N(2)-succinyl-L-ornithinate(1-) + CO(2) + 2 NH4(+)  (intracellular)
   Genes: SL1344_1241 or MetaCyc_GH9O_2034_MONOMER

19. Carbon-dioxide:ammonia ligase (ADP-forming,carbamate-phosphorylating) (MNXR6370_i), EC 6.3.4.16
   3 H(+) + carbamoyl phosphate(2-) + 2 ADP + phosphate <=> CO(2) + NH4(+) + H2O + 2 ATP  (intracellular)
   Genes: SL1344_0525 or SL1344_4396 or MetaCyc_GH9O_81_MONOMER or MetaCyc_GH9O_82_MONOMER

20. L-Arginine:oxygen 2-oxidoreductase (decarboxylating) (MNXR5599_i), EC 1.13.12.1
   dioxygen + L-argininium(1+) <=> CO(2) + H2O + 4-guanidiniumylbutanamide(1+)  (intracellular)
   Genes: MetaCyc_GH9O_3840_MONOMER

21. R07415 (MNXR2613_i), EC 1.4.3.-
   gamma-L-glutamylputrescinium(1+) + H2O + dioxygen <=> gamma-glutamyl-gamma-aminobutyraldehyde + NH4(+) + hydrogen peroxide  (intracellular)
   Genes: SL1344_3102

22. L-Arginine iminohydrolase (MNXR777_i), EC 3.5.3.15, 3.5.3.6
   H2O + L-argininium(1+) <=> NH4(+) + L-citrulline zwitterion  (intracellular)
   Genes: SL1344_4397 or MetaCyc_GH9O_5611_MONOMER

23. L-Citrulline:L-aspartate ligase (AMP-forming) (MNXR783_i), EC 6.3.4.5
   H(+) + diphosphate(3-) + AMP + (N(omega)-L-arginino)succinate(1-) <=> L-citrulline zwitterion + ATP + L-aspartate(1-)  (intracellular)
   Genes: SL1344_3262 or MetaCyc_GH9O_4092_MONOMER

24. Carbamoyl-phosphate:L-ornithine carbamoyltransferase (MNXR3940_i), EC 2.1.3.3
   H(+) + L-citrulline zwitterion + phosphate <=> L-ornithinium(1+) + carbamoyl phosphate(2-)  (intracellular)
   Genes: SL1344_4395 or SL1344_4399 or MetaCyc_GH9O_5608_MONOMER or MetaCyc_GH9O_5615_MONOMER

25. N2-Acetyl-L-ornithine amidohydrolase (MNXR437_i), EC 3.5.1.14, 3.5.1.16
   H2O + N(2)-acetyl-L-ornithine zwitterion <=> L-ornithinium(1+) + acetate  (intracellular)
   Genes: SL1344_4070 or MetaCyc_GH9O_5095_MONOMER

26. N2-Acetyl-L-ornithine:L-glutamate N-acetyltransferase (MNXR33559_i), EC 2.3.1.35
   L-ornithinium(1+) + N-acetyl-L-glutamate(2-) <=> N(2)-acetyl-L-ornithine zwitterion + L-glutamate  (intracellular)
   Genes: SL1344_4070 or MetaCyc_GH9O_3714_MONOMER

27. N2-succinyl-L-ornithine:2-oxoglutarate 5-aminotransferase (MNXR32423_i), EC 2.6.1.81
   N(2)-succinyl-L-ornithinate(1-) + 2-oxoglutarate <=> N-succinyl-L-glutamic 5-semialdehyde(2-) + L-glutamate  (intracellular)
   Genes: SL1344_1238 or MetaCyc_GH9O_2037_MONOMER

28. N-succinyl-L-glutamate amidohydrolase (MNXR32394_i), EC 3.5.1.96
   succinate(2-) + L-glutamate <=> N-(3-carboxylatopropanoyl)-L-glutamate(3-) + H2O  (intracellular)
   Genes: SL1344_1242 or MetaCyc_GH9O_2033_MONOMER

29. N-succinyl-L-glutamate 5-semialdehyde:NAD+ oxidoreductase (MNXR4831_i), EC 1.2.1.71
   2 H(+) + NADH(2-) + N-(3-carboxylatopropanoyl)-L-glutamate(3-) <=> N-succinyl-L-glutamic 5-semialdehyde(2-) + H2O + NAD(+)  (intracellular)
   Genes: SL1344_1240 or MetaCyc_GH9O_2035_MONOMER

30. L-Proline:NAD+ 5-oxidoreductase (MNXR4062_i), EC 1.5.1.2, 1.5.99.8
   H(+) + H(+) + NADH(2-) + (S)-1-pyrroline-5-carboxylate <=> L-proline + NAD(+)  (intracellular)
   Genes: SL1344_0381 or SL1344_1062

31. trans-4-Hydroxy-L-proline:NAD+ 5-oxidoreductase (MNXR3011_i), EC 1.5.1.12, 1.5.1.2
   H(+) + H(+) + NADH(2-) + 1-pyrroline-3-hydroxy-5-carboxylate <=> NAD(+) + trans-4-hydroxy-L-proline zwitterion  (intracellular)
   Genes: SL1344_0381

32. trans-4-Hydroxy-L-proline:NADP+ 5-oxidoreductase (MNXR3012_i), EC 1.5.1.12, 1.5.1.2
   H(+) + H(+) + NADPH + 1-pyrroline-3-hydroxy-5-carboxylate <=> NADP(+) + trans-4-hydroxy-L-proline zwitterion  (intracellular)
   Genes: SL1344_0381

33. trans-4-Hydroxy-L-proline:(acceptor) oxidoreductase (MNXR59472_i), EC 1.5.-.-, 1.5.1.12, 1.5.99.8
   H(+) + FADH2 + 1-pyrroline-3-hydroxy-5-carboxylate <=> trans-4-hydroxy-L-proline zwitterion + FAD  (intracellular)
   Genes: SL1344_0381

34. L-Proline:NADP+ 5-oxidoreductase (MNXR55820_i), EC 1.5.1.2
   2 H(+) + (S)-1-pyrroline-5-carboxylate + NADPH <=> L-proline + NADP(+)  (intracellular)
   Genes: SL1344_0381 or SL1344_1062 or MetaCyc_GH9O_3197_MONOMER

35. L-1-Pyrroline-3-hydroxy-5-carboxylate:NADP+ oxidoreductase (MNXR26535_i), EC 1.5.1.12
   2 H2O + NADP(+) + 1-pyrroline-3-hydroxy-5-carboxylate <=> H(+) + 4-hydroxy-L-glutamate(1-) + NADPH  (intracellular)
   Genes: SL1344_1062

36. L-1-Pyrroline-3-hydroxy-5-carboxylate:NAD+ oxidoreductase (MNXR26532_i), EC 1.5.1.-, 1.5.1.12
   2 H2O + NAD(+) + 1-pyrroline-3-hydroxy-5-carboxylate <=> H(+) + NADH(2-) + 4-hydroxy-L-glutamate(1-)  (intracellular)
   Genes: SL1344_1062 or MetaCyc_GH9O_2420_MONOMER

37. L-erythro-4-Hydroxyglutamate:NAD+ oxidoreductase (MNXR54919_i), EC 1.5.1.12, 1.5.99.8
   H2O + L-4-hydroxyglutamate semialdehyde + NAD(+) <=> 2 H(+) + NADH(2-) + 4-hydroxy-L-glutamate(1-)  (intracellular)
   Genes: SL1344_1062

38. L-Glutamate 5-semialdehyde:NAD+ oxidoreductase (MNXR32297_i), EC 1.5.1.12
   H2O + L-glutamic 5-semialdehyde zwitterion + NAD(+) <=> 2 H(+) + NADH(2-) + L-glutamate  (intracellular)
   Genes: SL1344_1062

39. ATP:L-glutamate 5-phosphotransferase (MNXR32778_i), EC 2.7.2.11
   ATP + L-glutamate <=> L-gamma-glutamyl phosphate(2-) + ADP  (intracellular)
   Genes: SL1344_0317 or MetaCyc_GH9O_3272_MONOMER

40. L-glutamate-5-semialdehyde:NADP+ 5-oxidoreductase (phosphorylating) (MNXR2454_i), EC 1.2.1.41
   H(+) + L-gamma-glutamyl phosphate(2-) + NADPH <=> L-glutamic 5-semialdehyde zwitterion + NADP(+) + phosphate  (intracellular)
   Genes: SL1344_0318 or MetaCyc_GH9O_3271_MONOMER

41. R03314 (MNXR2453_i)
   H(+) + H2O + (S)-1-pyrroline-5-carboxylate <=> L-glutamic 5-semialdehyde zwitterion  (intracellular)

42. L-Ornithine:2-oxo-acid aminotransferase (MNXR32762_i), EC 2.6.1.13
   L-ornithinium(1+) + 2-oxoglutarate <=> L-glutamic 5-semialdehyde zwitterion + L-glutamate  (intracellular)

43. putrescine:2-oxoglutarate aminotransferase (MNXR32288_i), EC 2.6.1.29, 2.6.1.82
   putrescine + 2-oxoglutarate <=> 4-ammoniobutanal + L-glutamate  (intracellular)
   Genes: SL1344_3191 or MetaCyc_GH9O_4006_MONOMER

44. 4-aminobutanal:NAD+ 1-oxidoreductase (MNXR337_i), EC 1.2.1.-, 1.2.1.19, 1.2.1.3
   H2O + 4-ammoniobutanal + NAD(+) <=> 2 H(+) + NADH(2-) + 4-aminobutanoate  (intracellular)
   Genes: SL1344_1528 or MetaCyc_GH9O_1685_MONOMER

45. L-Arginine,NADPH:oxygen oxidoreductase (nitric-oxide-forming) (MNXR7577_i), EC 1.14.13.165, 1.14.13.39
   4 H2O + 2 L-citrulline zwitterion + 2 nitric oxide + 3 NADP(+) <=> H(+) + 4 dioxygen + 3 NADPH + 2 L-argininium(1+)  (intracellular)
   Genes: SL1344_4397

46. 2-(Nomega-L-arginino)succinate arginine-lyase (fumarate-forming) (MNXR782_i), EC 4.3.2.1
   L-argininium(1+) + fumarate(2-) <=> (N(omega)-L-arginino)succinate(1-)  (intracellular)
   Genes: SL1344_4073 or MetaCyc_GH9O_5098_MONOMER

47. succinyl-CoA:L-arginine N2-succinyltransferase (MNXR879_i), EC 2.3.1.109
   H(+) + CoA + N(2)-(3-carboxylatopropionyl)-L-arginine(1-) <=> L-argininium(1+) + succinyl-CoA(5-)  (intracellular)
   Genes: SL1344_1239

48. L-Arginine amidinohydrolase (MNXR780_i), EC 3.5.3.1
   H2O + L-argininium(1+) <=> L-ornithinium(1+) + urea  (intracellular)

49. L-proline:(acceptor) oxidoreductase (MNXR56693_i), EC 1.5.99.8
   H(+) + AH2 + (S)-1-pyrroline-5-carboxylate <=> L-proline + an oxidized electron acceptor  (intracellular)
   Genes: SL1344_1062 or SL1344_0381 or MetaCyc_GH9O_2420_MONOMER

50. R00135 (MNXR59113_i), EC 3.4.11.5
   H2O + a peptide <=> L-proline + a peptide  (intracellular)
   Genes: SL1344_1314

51. N-acetyl-L-citrulline amidohydrolase (MNXR8886_i), EC 3.5.1.16, 3.5.1.-
   H2O + N-acetyl-L-citrullinate <=> L-citrulline zwitterion + acetate  (intracellular)
   Genes: SL1344_4070 or MetaCyc_GH9O_5095_MONOMER

52. N-Acetylputrescine acetylhydrolase (MNXR6538_i), EC 3.5.1.62
   putrescine + acetate <=> N-acetylputrescinium + H2O  (intracellular)
   Genes: SL1344_1432

53. Creatinine iminohydrolase (MNXR5481_i), EC 3.5.4.1, 3.5.4.21
   H(+) + creatinine + H2O <=> NH4(+) + N-methylhydantoin  (intracellular)
   Genes: SL1344_3306

54. ATP:N-acetyl-L-glutamate 5-phosphotransferase (MNXR382_i), EC 2.7.2.8
   ATP + N-acetyl-L-glutamate(2-) <=> N-acetyl-L-gamma-glutamyl phosphate(3-) + ADP  (intracellular)
   Genes: SL1344_4072 or MetaCyc_GH9O_5097_MONOMER

55. D-4-Hydroxy-2-oxoglutarate glyoxylate-lyase (MNXR56317_i), EC 4.1.1.3, 4.1.2.14, 4.1.3.16
   pyruvate + glyoxylate <=> D-4-hydroxy-2-oxoglutarate  (intracellular)
   Genes: SL1344_0055 or SL1344_0056 or SL1344_0057 or SL1344_0743 or SL1344_0744 or SL1344_0745 or SL1344_3323 or SL1344_3325 or SL1344_1818